A KEGG organism pathway
Organism: Bacillus sp. KH172YL63 (Prokaryotes > Bacteria > Bacilli > Bacillus)
The steps and any description are KEGG's general ones. This genome's genes are matched to them by orthology.
Only part of this genome's gene assignments is listed here.

## Reactions
* D-Fructose 1,6-bisphosphate => D-Fructose 6-phosphate. D-Fructose 1,6-bisphosphate + H2O <=> D-Fructose 6-phosphate + Orthophosphate (R00762, EC 3.1.3.11). Catalysed by fructose-1,6-bisphosphatase II: fbp (KH172YL63_40830).
* D-Glyceraldehyde 3-phosphate <=> Glycerone phosphate (R01015, EC 5.3.1.1). Catalysed by triosephosphate isomerase (TIM): tpiA (KH172YL63_37330).

The pathway described above: Fructose and mannose metabolism - Bacillus sp. KH172YL63
KEGG pathway back00051
Class: Metabolism > Carbohydrate metabolism
